AGORA2 Escherichia coli STEC DG131 3: Unassigned
Organism: Escherichia coli STEC DG131 3
5 reactions and 3 genes.

1. Propanoate:CoA ligase (AMP-forming) irreversible (r0318i)
   ATP + H+ + Propionate → Propinol adenylate + Diphosphate  (cytosol)
   Genes: BD81_RS26495

2. Propinol Adenylate:Coa Ligase (AMP-Forming) Ec:6.2.1.17 Ec:6.2.1.1 (r0220)
   Propinol adenylate + CoA ⇌ AMP + H+ + Propanoyl-CoA  (cytosol)
   Genes: BD81_RS26495

3. ATP:(R)-Glycerate 3-Phosphotransferase Ec:2.7.1.31 (r0339)
   ATP + D-glycerate → 3-Phospho-D-glycerate + ADP + H+  (cytosol)
   Genes: BD81_RS05640

4. Isocitrate:NADP+ Oxidoreductase (Decarboxylating) Ec:1.1.1.42 (r0422)
   Isocitrate + NADP+ ⇌ oxalatosuccinate(3-) + H+ + NADPH  (cytosol)
   Genes: BD81_RS10070

5. Oxalosuccinate:NADP+ Oxidoreductase (Decarboxylating) Ec:1.1.1.42 (r0082)
   oxalatosuccinate(3-) + H+ → 2-Oxoglutarate + CO2  (cytosol)
   Genes: BD81_RS10070